Cardiolipin Biosynthesis CL(i-12:0/i-13:0/18:2(9Z,11Z)/i-16:0) (SMP0051396, PW052304)

Organism: Homo sapiens
Category: Disease

Summary:
Cardiolipin (CL) is an important component of the inner mitochondrial membrane where it constitutes about 20% of the total lipid composition. It is essential for the optimal function of numerous enzymes that are involved in mitochondrial energy metabolism. (Wikipedia) Cardiolipin biosynthesis occurs mainly in the mitochondria, but there also exists an alternative synthesis route for CDP-diacylglycerol that takes place in the endoplasmic reticulum. This second route may supplement this pathway. All membrane-localized enzymes are coloured dark green in the image. First, dihydroxyacetone phosphate (or glycerone phosphate) from glycolysis is used by the cytosolic enzyme glycerol-3-phosphate dehydrogenase [NAD(+)] to synthesize sn-glycerol 3-phosphate. Second, the mitochondrial outer membrane enzyme glycerol-3-phosphate acyltransferase esterifies an acyl-group to the sn-1 position of sn-glycerol 3-phosphate to form 1-acyl-sn-glycerol 3-phosphate (lysophosphatidic acid or LPA). Third, the enzyme 1-acyl-sn-glycerol-3-phosphate acyltransferase converts LPA into phosphatidic acid (PA or 1,2-diacyl-sn-glycerol 3-phosphate) by esterifying an acyl-group to the sn-2 position of the glycerol backbone. PA is then transferred to the inner mitochondrial membrane to continue cardiolipin synthesis. Fourth, magnesium-dependent phosphatidate cytidylyltransferase catalyzes the conversion of PA into CDP-diacylglycerol. Fifth, CDP-diacylglycerol--glycerol-3-phosphate 3-phosphatidyltransferase synthesizes phosphatidylglycerophosphate (PGP). Sixth, phosphatidylglycerophosphatase and protein-tyrosine phosphatase dephosphorylates PGP to form phosphatidylglycerol (PG). Last, cardiolipin synthase catalyzes the synthesis of cardiolipin by transferring a phosphatidyl group from a second CDP-diacylglycerol to PG. It requires a divalent metal cation cofactor. Newly synthesized cardiolipins undergo remodeling, a process carried out by the enzyme tafazzin. A mutated tafazzin gene disrupts this post-synthetic remodeling and causes Barth syndrome (BTHS), an X-linked human disease (PMID: 16973164). BTHS patients seem to lack acyl specificity and consequently, many potential cardiolipin species can exist (PMID: 16226238).

Reactions and transport:
1. NADH + Dihydroxyacetone phosphate + Hydrogen Ion => NAD + Glycerol 3-phosphate; catalysed by Glycerol-3-phosphate dehydrogenase [NAD(+)], cytoplasmic (GPD1)
2. Isododecanoyl-CoA + Glycerol 3-phosphate => Coenzyme A + LPA(i-12:0/0:0); catalysed by Glycerol-3-phosphate acyltransferase 1, mitochondrial (GPAM)
3. LPA(i-12:0/0:0) + Isotridecanoyl-CoA => PA(i-12:0/i-13:0) + Coenzyme A; catalysed by 1-acyl-sn-glycerol-3-phosphate acyltransferase epsilon (AGPAT5)
4. PA(i-12:0/i-13:0) + Cytidine triphosphate => Pyrophosphate + CDP-DG(i-12:0/i-13:0); catalysed by Phosphatidate cytidylyltransferase 2 (CDS2); EC 2.7.7.41
5. CDP-DG(i-12:0/i-13:0) + Glycerol 3-phosphate => Cytidine monophosphate + PGP(i-12:0/i-13:0); catalysed by CDP-diacylglycerol--glycerol-3-phosphate 3-phosphatidyltransferase, mitochondrial (PGS1); EC 2.7.8.5
6. Water + PGP(i-12:0/i-13:0) => PG(i-12:0/i-13:0) + Phosphate; catalysed by Phosphatidylglycerophosphatase and protein-tyrosine phosphatase 1 (PTPMT1)
7. PG(i-12:0/i-13:0) + CDP-DG(18:2(9Z,11Z)/i-16:0) => Cytidine monophosphate + CL(i-12:0/i-13:0/18:2(9Z,11Z)/i-16:0); catalysed by Cardiolipin synthase (CRLS1)

Linked pathways:
Glycolysis via Dihydroxyacetone phosphate

Proteins:
Phosphatidate cytidylyltransferase 2 (CDS2, O95674); Cardiolipin synthase (CRLS1, Q9UJA2); CDP-diacylglycerol--glycerol-3-phosphate 3-phosphatidyltransferase, mitochondrial (PGS1, Q32NB8); Glycerol-3-phosphate acyltransferase 1, mitochondrial (GPAM, Q9HCL2); Glycerol-3-phosphate dehydrogenase [NAD(+)], cytoplasmic (GPD1, P21695); Phosphatidylglycerophosphatase and protein-tyrosine phosphatase 1 (PTPMT1, Q8WUK0); 1-acyl-sn-glycerol-3-phosphate acyltransferase epsilon (AGPAT5, Q9NUQ2)

Metabolites:
CDP-DG(18:2(9Z,11Z)/i-16:0); CDP-DG(i-12:0/i-13:0); CL(i-12:0/i-13:0/18:2(9Z,11Z)/i-16:0); Coenzyme A; Cytidine monophosphate; Cytidine triphosphate; Dihydroxyacetone phosphate; Glycerol 3-phosphate; Hydrogen Ion; Isododecanoyl-CoA; Isotridecanoyl-CoA; LPA(i-12:0/0:0); NAD; NADH; PA(i-12:0/i-13:0); PG(i-12:0/i-13:0); PGP(i-12:0/i-13:0); Phosphate; Pyrophosphate; Water

References:
PMID 16678169, PMID 21173190, PMID 22409430, PMID 18238778, PMID 16460752, PMID 24549054, PMID 7772607, PMID 14702039, PMID 17974005